Citric Acid Cycle in Lactobacillus kunkeei MP2
Subsystem of EMBL GEMs Lactobacillus kunkeei MP2, a genome-scale metabolic model of Lactobacillus kunkeei MP2. It holds 3 reactions and 2 genes.
The model file names no subsystems; reactions are grouped by the subsystem or pathway that their identifiers have in BiGG, VMH, KEGG or MetaCyc, so a group may be only a fragment of its pathway.

1. Fumarase, EC 4.2.1.2
   Fumarate + H2O <=> L-Malate  (cytosol)
   Genes: WP_034532250.1

2. Malate dehydrogenase, EC 1.1.1.37
   L-Malate + NAD+ <=> H+ + NADH + Oxaloacetate  (cytosol)
   Genes: WP_034531234.1

3. Succinate dehydrogenase, EC 1.3.5.1
   FADH2 + Fumarate => FAD + Succinate  (cytosol)